# Cardiolipin Biosynthesis CL(18:1(9Z)/20:5(5Z,8Z,11Z,14Z,17Z)/18:2(9Z,12Z)/22:5(7Z,10Z,13Z,16Z,19Z)) (SMP0654701)

Organism: Rattus norvegicus
Category: Metabolite Pathway / Metabolic

## Description
Cardiolipin (CL) is an important component of the inner mitochondrial membrane where it constitutes about 20% of the total lipid composition. It is essential for the optimal function of numerous enzymes that are involved in mitochondrial energy metabolism (Wikipedia). Cardiolipin biosynthesis occurs mainly in the mitochondria, but there also exists an alternative synthesis route for CDP-diacylglycerol that takes place in the endoplasmic reticulum. This second route may supplement this pathway. All membrane-localized enzymes are coloured dark green in the image. First, dihydroxyacetone phosphate (or glycerone phosphate) from glycolysis is used by the cytosolic enzyme glycerol-3-phosphate dehydrogenase [NAD(+)] to synthesize sn-glycerol 3-phosphate. Second, the mitochondrial outer membrane enzyme glycerol-3-phosphate acyltransferase esterifies an acyl-group to the sn-1 position of sn-glycerol 3-phosphate to form 1-acyl-sn-glycerol 3-phosphate (lysophosphatidic acid or LPA). Third, the enzyme 1-acyl-sn-glycerol-3-phosphate acyltransferase converts LPA into phosphatidic acid (PA or 1,2-diacyl-sn-glycerol 3-phosphate) by esterifying an acyl-group to the sn-2 position of the glycerol backbone. PA is then transferred to the inner mitochondrial membrane to continue cardiolipin synthesis. Fourth, magnesium-dependent phosphatidate cytidylyltransferase catalyzes the conversion of PA into CDP-diacylglycerol. Fifth, CDP-diacylglycerol--glycerol-3-phosphate 3-phosphatidyltransferase synthesizes phosphatidylglycerophosphate (PGP). Sixth, phosphatidylglycerophosphatase and protein-tyrosine phosphatase dephosphorylates PGP to form phosphatidylglycerol (PG). Last, cardiolipin synthase catalyzes the synthesis of cardiolipin by transferring a phosphatidyl group from a second CDP-diacylglycerol to PG. It requires a divalent metal cation cofactor.

## References
PMID 15057822, PMID 22673903, PMID 15489334, PMID 15632090